De Novo Triacylglycerol Biosynthesis TG(8:0/i-14:0/14:0) (PW163883)

Organism: Bos taurus
Category: Metabolic
Propagated by homology from PW038481

Reactions among these elements
1. Dihydroxyacetone phosphate + NADH => Glycerol 3-phosphate + NAD; catalyst: Glycerol-3-phosphate dehydrogenase [NAD(+)], cytoplasmic (GPD1)
2. Octanoyl-CoA + Glycerol 3-phosphate => Coenzyme A + LysoPA(8:0/0:0); catalyst: Glycerol-3-phosphate acyltransferase (GNPAT)
3. LysoPA(8:0/0:0) + Isotetradecanoyl-CoA => Coenzyme A + PA(8:0/i-14:0); catalyst: 1-Acyl-sn-glycerol-3-phosphate acyltransferase (AGPAT1)
4. PA(8:0/i-14:0) + Water => DG(8:0/i-14:0/0:0) + Phosphate; catalyst: Phosphatidate phosphatase
5. DG(8:0/i-14:0/0:0) + Tetradecanoyl-CoA  => TG(8:0/i-14:0/14:0) + Coenzyme A; catalyst: Diacylglycerol O-acyltransferase

Proteins
Glycerol-3-phosphate dehydrogenase [NAD(+)], cytoplasmic (GPD1, Q5EA88)

Metabolites
Coenzyme A; DG(8:0/i-14:0/0:0); Dihydroxyacetone phosphate; Glycerol 3-phosphate; Hydrogen Ion; Isotetradecanoyl-CoA; LysoPA(8:0/0:0); NAD; NADH; Octanoyl-CoA; PA(8:0/i-14:0); Phosphate; Tetradecanoyl-CoA ; TG(8:0/i-14:0/14:0); Water

Description
A triglyceride (TG, triacylglycerol, TAG, or triacylglyceride) is an ester derived from glycerol and three fatty acids. Triglycerides are the main constituents of body fat in humans and other animals, as well as vegetable fat. They are also present in the blood to enable the bidirectional transference of adipose fat and blood glucose from the liver, and are a major component of human skin oils. (Wikipedia) De novo biosynthesis of triglycerides is also known as the phosphatidic acid pathway, and it is mainly associated with the liver and adipose tissue. All membrane-localized enzymes are coloured dark green in the image. First, dihydroxyacetone phosphate (or glycerone phosphate) from glycolysis is used by the cytosolic enzyme glycerol-3-phosphate dehydrogenase [NAD(+)] to synthesize sn-glycerol 3-phosphate. Second, the mitochondrial outer membrane enzyme glycerol-3-phosphate acyltransferase esterifies an acyl-group to the sn-1 position of sn-glycerol 3-phosphate to form 1-acyl-sn-glycerol 3-phosphate (lysophosphatidic acid or LPA). The next three steps are localized to the endoplasmic reticulum membrane. The enzyme 1-acyl-sn-glycerol-3-phosphate acyltransferase converts LPA into phosphatidic acid (1,2-diacyl-sn-glycerol 3-phosphate) by esterifying an acyl-group to the sn-2 position of the glycerol backbone. Next, magnesium-dependent phosphatidate phosphatase catalyzes the conversion of phosphatidic acid into diacylglycerol. Last, the enzyme diacylglycerol O-acyltransferase synthesizes triacylglycerol from diacylglycerol and a fatty acyl-CoA.